Pathway: Biosynthesis of secondary metabolites - Halomonas profundus (part 2 of 3)
KEGG pathway hpro01110
Organism: Halomonas profundus (Prokaryotes > Bacteria > other Gammaproteobacteria > Halomonas)
Genes are placed on KEGG's reference pathway by orthology. The organism may not use every step.

C5 isoprenoid biosynthesis, non-mevalonate pathway (module M00096, partly present)
8) Isopentenyl diphosphate <=> Dimethylallyl diphosphate. Reaction R01123. No gene is listed for this step.

Ubiquinone biosynthesis, O2-independent, prokaryotes, chorismate (+ polyprenyl-PP) => ubiquinol (module M00989, partly present)
1) Chorismate <=> 4-Hydroxybenzoate. Reaction R01302 (LMS44_23490), as in step 1 of module M00117.
2) 4-Hydroxybenzoate + all-trans-Polyprenyl diphosphate <=> 4-Hydroxy-3-polyprenylbenzoate. Reaction R05000 (ubiA), as in step 2 of module M00117.
3) 4-Hydroxy-3-polyprenylbenzoate <=> 2-Polyprenylphenol. Reaction R04985 (ubiD, LMS44_13020), as in step 3 of module M00117.
4) 2-Polyprenylphenol <=> 2-Polyprenyl-6-hydroxyphenol. 2-Polyprenylphenol + Prephenate + Acceptor <=> 2-Polyprenyl-6-hydroxyphenol + Phenylpyruvate + CO2 + Reduced acceptor (R13439, EC 1.97.1.15). Catalysed by 2-(all-trans-polyprenyl)phenol 6-hydroxylase (prephenate) UbiU: LMS44_10925; 2-(all-trans-polyprenyl)phenol 6-hydroxylase (prephenate) UbiV: LMS44_10920.
5) 2-Polyprenyl-6-hydroxyphenol <=> 2-Polyprenyl-6-methoxyphenol. Reaction R08769 (ubiG), as in step 5 of module M00117.
6) 2-Polyprenyl-6-methoxyphenol <=> 2-Methoxy-6-all-trans-polyprenyl-1,4-benzoquinol. 2-Polyprenyl-6-methoxyphenol + Prephenate + Acceptor <=> 2-Methoxy-6-all-trans-polyprenyl-1,4-benzoquinol + Phenylpyruvate + CO2 + Reduced acceptor (R13440, EC 1.97.1.15). Catalysed by 2-(all-trans-polyprenyl)phenol 6-hydroxylase (prephenate) UbiU: LMS44_10925; 2-(all-trans-polyprenyl)phenol 6-hydroxylase (prephenate) UbiV: LMS44_10920.
7) 2-Methoxy-6-all-trans-polyprenyl-1,4-benzoquinol <=> 5-Methoxy-2-methyl-3-(all-trans-polyprenyl)benzene-1,4-diol. Reaction R09737 (ubiE), as in step 7 of module M00117.
8) 5-Methoxy-2-methyl-3-(all-trans-polyprenyl)benzene-1,4-diol <=> 3-Demethylubiquinol. 5-Methoxy-2-methyl-3-(all-trans-polyprenyl)benzene-1,4-diol + Prephenate + Acceptor <=> 3-Demethylubiquinol + Phenylpyruvate + CO2 + Reduced acceptor (R13441, EC 1.97.1.15). Catalysed by 2-(all-trans-polyprenyl)phenol 6-hydroxylase (prephenate) UbiU: LMS44_10925; 2-(all-trans-polyprenyl)phenol 6-hydroxylase (prephenate) UbiV: LMS44_10920.
9) 3-Demethylubiquinol <=> Ubiquinol. Reaction R12657 (ubiG), as in step 9 of module M00117.

Lysine biosynthesis, DAP aminotransferase pathway, aspartate => lysine (module M00527, partly present)
1) L-Aspartate <=> 4-Phospho-L-aspartate. Reaction R00480 (LMS44_03535), as in step 1 of module M00018.
2) 4-Phospho-L-aspartate <=> L-Aspartate 4-semialdehyde. Reaction R02291 (asd), as in step 2 of module M00018.
3) L-Aspartate 4-semialdehyde <=> (2S,4S)-4-Hydroxy-2,3,4,5-tetrahydrodipicolinate. L-Aspartate 4-semialdehyde + Pyruvate <=> (2S,4S)-4-Hydroxy-2,3,4,5-tetrahydrodipicolinate + H2O (R10147, EC 4.3.3.7). Catalysed by 4-hydroxy-tetrahydrodipicolinate synthase: LMS44_10365, LMS44_15585, dapA (LMS44_17660).
4) (2S,4S)-4-Hydroxy-2,3,4,5-tetrahydrodipicolinate <=> 2,3,4,5-Tetrahydrodipicolinate. 2,3,4,5-Tetrahydrodipicolinate + NAD+ + H2O <=> (2S,4S)-4-Hydroxy-2,3,4,5-tetrahydrodipicolinate + NADH + H+ (R04198, EC 1.17.1.8). Catalysed by 4-hydroxy-tetrahydrodipicolinate reductase: dapB (LMS44_01730). Alternatively: 2,3,4,5-Tetrahydrodipicolinate + NADP+ + H2O <=> (2S,4S)-4-Hydroxy-2,3,4,5-tetrahydrodipicolinate + NADPH + H+ (R04199, EC 1.17.1.8). Catalysed by 4-hydroxy-tetrahydrodipicolinate reductase: dapB.
5) 2,3,4,5-Tetrahydrodipicolinate <=> LL-2,6-Diaminoheptanedioate. Reaction R07613. No gene is listed for this step.
6) LL-2,6-Diaminoheptanedioate <=> meso-2,6-Diaminoheptanedioate (R02735, EC 5.1.1.7). Catalysed by diaminopimelate epimerase: dapF (LMS44_22780).
7) meso-2,6-Diaminoheptanedioate <=> L-Lysine. meso-2,6-Diaminoheptanedioate <=> L-Lysine + CO2 (R00451, EC 4.1.1.20). Catalysed by diaminopimelate decarboxylase: lysA (LMS44_22785).

Ornithine-ammonia cycle (module M00978, partly present)
1) Ammonia <=> L-Glutamine. ATP + L-Glutamate + Ammonia <=> ADP + Orthophosphate + L-Glutamine (R00253, EC 6.3.1.2). Catalysed by glutamine synthetase: glnA (LMS44_01235), LMS44_20090.
2) L-Glutamine <=> Carbamoyl phosphate. 2 ATP + L-Glutamine + HCO3- + H2O <=> 2 ADP + Orthophosphate + L-Glutamate + Carbamoyl phosphate (R00575, EC 6.3.5.5). Catalysed by carbamoyl-phosphate synthase large subunit: carB (LMS44_01740); carbamoyl-phosphate synthase small subunit: carA (LMS44_01735).
3) Carbamoyl phosphate <=> L-Citrulline. Carbamoyl phosphate + L-Ornithine <=> Orthophosphate + L-Citrulline (R01398, EC 2.1.3.3). Catalysed by ornithine carbamoyltransferase: argF (LMS44_14350).
4) L-Citrulline <=> N-(L-Arginino)succinate. ATP + L-Citrulline + L-Aspartate <=> AMP + Diphosphate + N-(L-Arginino)succinate (R01954, EC 6.3.4.5). Catalysed by argininosuccinate synthase: LMS44_10150.
5) N-(L-Arginino)succinate <=> L-Arginine. N-(L-Arginino)succinate <=> Fumarate + L-Arginine (R01086, EC 4.3.2.1). Catalysed by argininosuccinate lyase: argH (LMS44_22795).
6) L-Arginine <=> CO2 + Ammonia. Reaction R13308. No gene is listed for this step.

C10-C20 isoprenoid biosynthesis, bacteria (module M00364, partly present)
1) Dimethylallyl diphosphate + Isopentenyl diphosphate <=> Geranyl diphosphate. Dimethylallyl diphosphate + Isopentenyl diphosphate <=> Diphosphate + Geranyl diphosphate (R01658, EC 2.5.1.1). Catalysed by geranylgeranyl diphosphate synthase, type II: ispA (LMS44_22235).
2) Geranyl diphosphate + Isopentenyl diphosphate <=> trans,trans-Farnesyl diphosphate. Geranyl diphosphate + Isopentenyl diphosphate <=> Diphosphate + trans,trans-Farnesyl diphosphate (R02003, EC 2.5.1.10). Catalysed by geranylgeranyl diphosphate synthase, type II: ispA.
3) trans,trans-Farnesyl diphosphate + Isopentenyl diphosphate <=> Geranylgeranyl diphosphate. trans,trans-Farnesyl diphosphate + Isopentenyl diphosphate <=> Diphosphate + Geranylgeranyl diphosphate (R02061, EC 2.5.1.29). Catalysed by geranylgeranyl diphosphate synthase, type II: ispA.

Tyrosine biosynthesis, chorismate => arogenate => tyrosine (module M00040, partly present)
1) Chorismate <=> Prephenate (R01715, EC 5.4.99.5). Catalysed by chorismate mutase / prephenate dehydratase: pheA (LMS44_10270).
2) Prephenate <=> L-Arogenate. Reaction R01731. No gene is listed for this step.
3) L-Arogenate <=> L-Tyrosine. L-Arogenate + NAD+ <=> L-Tyrosine + CO2 + NADH + H+ (R00732, EC 1.3.1.43). Catalysed by cyclohexadieny/prephenate dehydrogenase / 3-phosphoshikimate 1-carboxyvinyltransferase: LMS44_10275.

Further reactions
  3-Oxo-OPC8-CoA <=> OPC6-CoA. OPC6-CoA + Acetyl-CoA <=> CoA + 3-Oxo-OPC8-CoA (R07891, EC 2.3.1.16). Catalysed by acetyl-CoA acyltransferase: fadA (LMS44_14040).
  3-Oxo-OPC6-CoA <=> OPC4-CoA. OPC4-CoA + Acetyl-CoA <=> CoA + 3-Oxo-OPC6-CoA (R07895, EC 2.3.1.16). Catalysed by acetyl-CoA acyltransferase: fadA.
  3-Oxo-OPC4-CoA <=> (+)-7-Isojasmonic acid CoA. (+)-7-Isojasmonic acid CoA + Acetyl-CoA <=> CoA + 3-Oxo-OPC4-CoA (R07899, EC 2.3.1.16). Catalysed by acetyl-CoA acyltransferase: fadA.
  Acetyl-CoA <=> Acetoacetyl-CoA. 2 Acetyl-CoA <=> CoA + Acetoacetyl-CoA (R00238, EC 2.3.1.16, 2.3.1.9). Catalysed by acetyl-CoA C-acetyltransferase: LMS44_01860, LMS44_10410, bktB (LMS44_14085), LMS44_14185, LMS44_23195; acetyl-CoA acyltransferase: fadA.
  (S)-3-Hydroxy-3-methylglutaryl-CoA <=> (R)-Mevalonate. (R)-Mevalonate + CoA + 2 NAD+ <=> (S)-3-Hydroxy-3-methylglutaryl-CoA + 2 NADH + 2 H+ (R02081, EC 1.1.1.88). Catalysed by hydroxymethylglutaryl-CoA reductase: LMS44_19595.
  trans-Anhydromevalonate 5-phosphate <=> Isopentenyl phosphate. trans-Anhydromevalonate 5-phosphate <=> Isopentenyl phosphate + CO2 (R12895, EC 4.1.1.126). Catalysed by flavin prenyltransferase: LMS44_13020.
  (5S,6S)-6-Amino-5-hydroxycyclohexa-1,3-diene-1-carboxylate <=> (1R,6S)-6-Amino-5-oxocyclohex-2-ene-1-carboxylate (R09707, EC 5.3.3.17). Catalysed by trans-2,3-dihydro-3-hydroxyanthranilate isomerase: LMS44_19840.
  2-Phosphoglycolate <=> Glycolate. 2-Phosphoglycolate + H2O <=> Glycolate + Orthophosphate (R01334, EC 3.1.3.18). Catalysed by phosphoglycolate phosphatase: LMS44_08935, LMS44_14530.
  Glycolate + Oxygen <=> Glyoxylate + Hydrogen peroxide (R00475, EC 1.1.3.15). Catalysed by glycolate dehydrogenase FAD-linked subunit: glcD (LMS44_17435); glycolate dehydrogenase FAD-binding subunit: glcE (LMS44_17440); glycolate dehydrogenase iron-sulfur subunit: glcF (LMS44_17445).
  Hydrogen peroxide <=> Oxygen. 2 Hydrogen peroxide <=> Oxygen + 2 H2O (R00009, EC 1.11.1.6). Catalysed by catalase: LMS44_06315.
  Glycine <=> L-Serine. 5,10-Methylenetetrahydrofolate + Glycine + H2O <=> Tetrahydrofolate + L-Serine (R00945, EC 2.1.2.1). Catalysed by glycine hydroxymethyltransferase: LMS44_06930, LMS44_21000.
  Hydroxypyruvate <=> D-Glycerate. D-Glycerate + NAD+ <=> Hydroxypyruvate + NADH + H+ (R01388, EC 1.1.1.29, 1.1.1.81). Catalysed by glycerate dehydrogenase: LMS44_11210; glyoxylate/hydroxypyruvate reductase: LMS44_05595, LMS44_16960.
  Hydroxypyruvate <=> D-Glycerate. D-Glycerate + NADP+ <=> Hydroxypyruvate + NADPH + H+ (R01392, EC 1.1.1.79, 1.1.1.81). Catalysed by glyoxylate/hydroxypyruvate reductase: LMS44_05595, LMS44_16960.
  Glycine <=> Ammonia. Glycine + Tetrahydrofolate + NAD+ <=> 5,10-Methylenetetrahydrofolate + Ammonia + CO2 + NADH + H+ (R01221, EC 1.4.1.27). Catalysed by glycine cleavage system P protein (glycine dehydrogenase): gcvP (LMS44_11005); dihydrolipoyl dehydrogenase: lpdA (LMS44_06390); glycine cleavage system T protein (aminomethyltransferase): gcvT (LMS44_11020); glycine cleavage system H protein: gcvH (LMS44_11010).
  L-Proline <=> L-Prolyl-[pcp]. L-Proline + Peptidyl-carrier protein + ATP <=> L-Prolyl-[pcp] + AMP + Diphosphate (R06746, EC 6.2.1.53). Catalysed by L-proline---[L-prolyl-carrier protein] ligase: LMS44_05405.
  L-Prolyl-[pcp] <=> Pyrrole-2-carbonyl-[pcp]. L-Prolyl-[pcp] + 2 Electron-transferring flavoprotein <=> Pyrrole-2-carbonyl-[pcp] + 2 Reduced electron-transferring flavoprotein (R06747, EC 1.3.8.14). Catalysed by L-prolyl-PCP dehydrogenase: LMS44_05385.
  4-Hydroxy-2,2'-bipyrrole-5-carbaldehyde <=> 4-Methoxy-2,2'-bipyrrole-5-carbaldehyde. 4-Hydroxy-2,2'-bipyrrole-5-carbaldehyde + S-Adenosyl-L-methionine <=> 4-Methoxy-2,2'-bipyrrole-5-carbaldehyde + S-Adenosyl-L-homocysteine (R11670, EC 2.1.1.-). Catalysed by 4-hydroxy-2,2'-bipyrrole-5-carbaldehyde O-methyltransferase: LMS44_05390.
  D-Fructose 6-phosphate <=> D-Mannose 6-phosphate. D-Mannose 6-phosphate <=> D-Fructose 6-phosphate (R00772, EC 5.3.1.8). Catalysed by mannose-1-phosphate guanylyltransferase / mannose-6-phosphate isomerase: LMS44_06985.
  D-Mannose 6-phosphate <=> D-Mannose 1-phosphate (R01818, EC 5.4.2.8). Catalysed by phosphomannomutase: LMS44_06935; phosphomannomutase / phosphoglucomutase: LMS44_02275.
  D-Mannose 1-phosphate <=> GDP-mannose. GTP + D-Mannose 1-phosphate <=> Diphosphate + GDP-mannose (R00885, EC 2.7.7.13). Catalysed by mannose-1-phosphate guanylyltransferase / mannose-6-phosphate isomerase: LMS44_06985.
  Anthranilate <=> Anthraniloyl-CoA. ATP + Anthranilate + CoA <=> AMP + Diphosphate + Anthraniloyl-CoA (R00982, EC 6.2.1.32). Catalysed by 2-aminobenzoate-CoA ligase: LMS44_07325.
  Anthraniloyl-CoA <=> 2-Methylquinolin-4-ol. Anthraniloyl-CoA + 2 Malonyl-CoA <=> 2-Methylquinolin-4-ol + 3 CO2 + 3 CoA (R12049, EC 2.3.1.-). Catalysed by acyl carrier protein: acpP (LMS44_08975).
  Indoleglycerol phosphate <=> Indole. Indoleglycerol phosphate <=> Indole + D-Glyceraldehyde 3-phosphate (R02340, EC 4.2.1.20). Catalysed by tryptophan synthase alpha chain: trpA; tryptophan synthase beta chain: trpB.
  L-Methionine <=> S-Adenosyl-L-methionine. Orthophosphate + Diphosphate + S-Adenosyl-L-methionine <=> ATP + L-Methionine + H2O (R00177, EC 2.5.1.6). Catalysed by S-adenosylmethionine synthetase: metK (LMS44_00295).
  L-4-Hydroxyphenylglycine + L-Arginine + L-Serine <=> Nocardicin G. 5 ATP + 3 L-4-Hydroxyphenylglycine + L-Arginine + L-Serine + H2O <=> 5 AMP + 5 Diphosphate + Nocardicin G + L-4-Hydroxyphenylglycyl-L-arginine (R10880). Catalysed by MbtH protein: LMS44_04715.
  O-Phospho-L-serine <=> N-[(2S)-2-Amino-2-carboxyethyl]-L-glutamate. O-Phospho-L-serine + L-Glutamate <=> N-[(2S)-2-Amino-2-carboxyethyl]-L-glutamate + Orthophosphate (R11705, EC 2.5.1.140). Catalysed by N-(2-amino-2-carboxyethyl)-L-glutamate synthase: LMS44_03850.
  L-Serine <=> O-Acetyl-L-serine. L-Serine + Acetyl-CoA <=> O-Acetyl-L-serine + CoA (R00586, EC 2.3.1.30). Catalysed by serine O-acetyltransferase: cysE (LMS44_03090).
  N6-Hydroxy-L-lysine <=> N6-Acetyl-N6-hydroxy-L-lysine. Acetyl-CoA + N6-Hydroxy-L-lysine <=> CoA + N6-Acetyl-N6-hydroxy-L-lysine (R03168, EC 2.3.1.102). Catalysed by acetyl CoA:N6-hydroxylysine acetyl transferase: LMS44_04775.
  Prephenate <=> Phenylpyruvate. Prephenate <=> Phenylpyruvate + H2O + CO2 (R01373, EC 4.2.1.51). Catalysed by chorismate mutase / prephenate dehydratase: pheA.
  Phenylpyruvate <=> L-Phenylalanine. L-Phenylalanine + 2-Oxoglutarate <=> Phenylpyruvate + L-Glutamate (R00694, EC 2.6.1.1, 2.6.1.9). Catalysed by aspartate aminotransferase: LMS44_12575; histidinol-phosphate aminotransferase: LMS44_03200, hisC.
  Siroheme <=> 12,18-Didecarboxysiroheme. Siroheme <=> 12,18-Didecarboxysiroheme + 2 CO2 (R12000, EC 4.1.1.111). Catalysed by siroheme decarboxylase: LMS44_10815, LMS44_10820, LMS44_10825, LMS44_10830.
  L-Arogenate <=> L-Phenylalanine. L-Arogenate <=> L-Phenylalanine + H2O + CO2 (R00691, EC 4.2.1.51). Catalysed by chorismate mutase / prephenate dehydratase: pheA.
  3-Dehydroshikimate <=> 3,4-Dihydroxybenzoate. 3-Dehydroshikimate <=> 3,4-Dihydroxybenzoate + H2O (R01627, EC 4.2.1.118). Catalysed by 3-dehydroshikimate dehydratase: LMS44_23340.
  L-Glutamate + L-Cysteine => gamma-L-Glutamyl-L-cysteine. ATP + L-Glutamate + L-Cysteine <=> ADP + Orthophosphate + gamma-L-Glutamyl-L-cysteine (R00894, EC 6.3.2.2). Catalysed by glutamate---cysteine ligase: gshA (LMS44_07275).
  trans,trans-Farnesyl diphosphate <=> di-trans,poly-cis-Undecaprenyl diphosphate. trans,trans-Farnesyl diphosphate + 8 Isopentenyl diphosphate <=> di-trans,poly-cis-Undecaprenyl diphosphate + 8 Diphosphate (R06447, EC 2.5.1.31). Catalysed by undecaprenyl diphosphate synthase: uppS (LMS44_02395).
  trans,trans-Farnesyl diphosphate <=> all-trans-Octaprenyl diphosphate. trans,trans-Farnesyl diphosphate + 5 Isopentenyl diphosphate <=> all-trans-Octaprenyl diphosphate + 5 Diphosphate (R09248, EC 2.5.1.90). Catalysed by octaprenyl-diphosphate synthase: ispB (LMS44_01445).
  Acyl-carrier protein + Malonyl-CoA <=> Malonyl-[acyl-carrier protein]. Malonyl-CoA + Acyl-carrier protein <=> CoA + Malonyl-[acyl-carrier protein] (R01626, EC 2.3.1.39). Catalysed by [acyl-carrier-protein] S-malonyltransferase: fabD (LMS44_08965).
  Acetyl-CoA <=> Malonyl-CoA. ATP + Acetyl-CoA + HCO3- <=> ADP + Orthophosphate + Malonyl-CoA (R00742, EC 6.4.1.2). Catalysed by acetyl-CoA carboxylase, biotin carboxylase subunit: accC (LMS44_10115); acetyl-CoA carboxylase carboxyl transferase subunit alpha: accA (LMS44_02455); acetyl-CoA carboxylase carboxyl transferase subunit beta: accD (LMS44_12630); acetyl-CoA carboxylase biotin carboxyl carrier protein: accB (LMS44_10120).
  Acetaldehyde <=> Acetate. Acetaldehyde + NAD+ + H2O <=> Acetate + NADH + H+ (R00710, EC 1.2.1.3). Catalysed by aldehyde dehydrogenase (NAD+): LMS44_20275, LMS44_23515.
  Acetate <=> Acetyl-CoA. ATP + Acetate + CoA <=> AMP + Diphosphate + Acetyl-CoA (R00235, EC 6.2.1.1). Catalysed by acetyl-CoA synthetase: LMS44_14175, acs (LMS44_17585).
  Propanoyl-CoA + Acetyl-CoA <=> 2-Methylacetoacetyl-CoA. Propanoyl-CoA + Acetyl-CoA <=> CoA + 2-Methylacetoacetyl-CoA (R00927, EC 2.3.1.16). Catalysed by acetyl-CoA acyltransferase: fadA.
  Acetaldehyde <=> Acetate. Acetaldehyde + NADP+ + H2O <=> Acetate + NADPH + H+ (R00711, EC 1.2.1.-). Catalysed by aldehyde dehydrogenase: LMS44_17125.
  Malonyl-CoA <=> Dodecanoyl-[acyl-carrier protein]. Malonyl-CoA + Acetyl-CoA <=> Dodecanoyl-[acyl-carrier protein] (R11671). Catalysed by 3-oxoacyl-[acyl-carrier protein] reductase: fabG (LMS44_08970), LMS44_10050, LMS44_19270, LMS44_21425, LMS44_23070; [acyl-carrier-protein] S-malonyltransferase: fabD.
  4-Hydroxybenzoyl-CoA <=> 4-Hydroxybenzoate. 4-Hydroxybenzoyl-CoA + H2O <=> 4-Hydroxybenzoate + CoA (R01301, EC 3.1.2.23). Catalysed by 4-hydroxybenzoyl-CoA thioesterase: LMS44_07295.
  L-Aspartate <=> Oxaloacetate. L-Aspartate + 2-Oxoglutarate <=> Oxaloacetate + L-Glutamate (R00355, EC 2.6.1.1). Catalysed by aspartate aminotransferase: LMS44_12575.
  Oxaloacetate <=> Phosphoenolpyruvate. ATP + Oxaloacetate <=> ADP + Phosphoenolpyruvate + CO2 (R00341, EC 4.1.1.49). Catalysed by phosphoenolpyruvate carboxykinase (ATP): LMS44_07245.
  Pyruvate <=> Phosphoenolpyruvate. ATP + Pyruvate + H2O <=> AMP + Phosphoenolpyruvate + Orthophosphate (R00199, EC 2.7.9.2). Catalysed by pyruvate, water dikinase: ppsA (LMS44_12380).
  Pyruvate <=> Phosphoenolpyruvate. ATP + Pyruvate <=> ADP + Phosphoenolpyruvate (R00200, EC 2.7.1.40). Catalysed by pyruvate kinase: pyk (LMS44_13755), pyk (LMS44_17275).
  Pyruvate <=> Acetyl-CoA. Pyruvate + CoA + NAD+ <=> Acetyl-CoA + CO2 + NADH + H+ (R00209, EC 1.2.1.104). Catalysed by pyruvate dehydrogenase E1 component: aceE (LMS44_17625); dihydrolipoyl dehydrogenase: lpdA; pyruvate dehydrogenase E2 component (dihydrolipoyllysine-residue acetyltransferase): aceF (LMS44_17620).
  4-Coumarate <=> 4-Hydroxystyrene. 4-Coumarate <=> 4-Hydroxystyrene + CO2 (R02952, EC 4.1.1.102). Catalysed by flavin prenyltransferase: LMS44_13020.
  Feruloyl-CoA <=> 4-Hydroxy-3-methoxyphenyl-beta-hydroxypropanoyl-CoA. Feruloyl-CoA + H2O <=> 4-Hydroxy-3-methoxyphenyl-beta-hydroxypropanoyl-CoA (R05772, EC 4.1.2.61). Catalysed by feruloyl-CoA hydratase/lyase: LMS44_23170.
  4-Hydroxy-3-methoxyphenyl-beta-hydroxypropanoyl-CoA <=> 4-Hydroxy-3-methoxy-benzaldehyde. 4-Hydroxy-3-methoxyphenyl-beta-hydroxypropanoyl-CoA <=> 4-Hydroxy-3-methoxy-benzaldehyde + Acetyl-CoA (R05773, EC 4.1.2.61). Catalysed by feruloyl-CoA hydratase/lyase: LMS44_23170.
  Sinapyl alcohol <=> Syringyl lignin (R03919, EC 1.11.1.21). Catalysed by catalase-peroxidase: katG (LMS44_20720).
  Dopamine <=> 3,4-Dihydroxyphenylacetaldehyde. Dopamine + H2O + Oxygen <=> 3,4-Dihydroxyphenylacetaldehyde + Ammonia + Hydrogen peroxide (R04300, EC 1.4.3.4). Catalysed by monoamine oxidase: LMS44_04545.
  L-Tyrosine <=> 3-(4-Hydroxyphenyl)pyruvate. L-Tyrosine + 2-Oxoglutarate <=> 3-(4-Hydroxyphenyl)pyruvate + L-Glutamate (R00734, EC 2.6.1.1, 2.6.1.9). Catalysed by aspartate aminotransferase: LMS44_12575; histidinol-phosphate aminotransferase: LMS44_03200, hisC.
  Coniferyl alcohol <=> Guaiacyl lignin (R02596, EC 1.11.1.21). Catalysed by catalase-peroxidase: katG.
  4-Coumaryl alcohol <=> p-Hydroxyphenyl lignin (R04007, EC 1.11.1.21). Catalysed by catalase-peroxidase: katG.
  Dimethylallyl diphosphate <=> tRNA containing 6-isopentenyladenosine. Dimethylallyl diphosphate + tRNA adenine <=> Diphosphate + tRNA containing 6-isopentenyladenosine (R01122, EC 2.5.1.75). Catalysed by tRNA dimethylallyltransferase: miaA (LMS44_08430).
  Dimethylallyl diphosphate <=> 1-Hydroxy-2-methyl-2-butenyl 4-diphosphate. Dimethylallyl diphosphate + 2 Oxidized ferredoxin + H2O <=> 1-Hydroxy-2-methyl-2-butenyl 4-diphosphate + 2 Reduced ferredoxin + 2 H+ (R08210, EC 1.17.7.4). Catalysed by 4-hydroxy-3-methylbut-2-en-1-yl diphosphate reductase: ispH.
  Menaquinone <=> Menaquinol. Menaquinone + H+ + NADH <=> Menaquinol + NAD+ (R02964, EC 1.6.5.2). Catalysed by NAD(P)H dehydrogenase (quinone): LMS44_15510, LMS44_16010; NAD(P)H dehydrogenase (quinone): wrbA (LMS44_10575), wrbA (LMS44_11460), wrbA (LMS44_15160).
  Phylloquinol <=> Phylloquinone. Phylloquinone + NADH + H+ <=> Phylloquinol + NAD+ (R03816, EC 1.6.5.2). Catalysed by NAD(P)H dehydrogenase (quinone): LMS44_15510, LMS44_16010; NAD(P)H dehydrogenase (quinone): wrbA.
  L-Valine <=> 3-Methyl-2-oxobutanoic acid. L-Valine + Pyruvate <=> 3-Methyl-2-oxobutanoic acid + L-Alanine (R01215, EC 2.6.1.66). Catalysed by alanine-synthesizing transaminase: LMS44_06735.
  2-Oxoglutarate <=> Succinyl-CoA. 2-Oxoglutarate + CoA + NAD+ <=> Succinyl-CoA + CO2 + NADH + H+ (R08549, EC 1.2.1.105). Catalysed by 2-oxoglutarate dehydrogenase E1 component: LMS44_06380; dihydrolipoyl dehydrogenase: lpdA; 2-oxoglutarate dehydrogenase E2 component (dihydrolipoamide succinyltransferase): odhB (LMS44_06385).
  L-Glutamate <=> 2-Oxoglutarate. 2 L-Glutamate + NADP+ <=> L-Glutamine + 2-Oxoglutarate + NADPH + H+ (R00114, EC 1.4.1.13). Catalysed by glutamate synthase (NADPH) large chain: gltB (LMS44_03480); glutamate synthase (NADPH) small chain: LMS44_03485.
  L-Glutamate <=> L-Glutamyl 5-phosphate. ATP + L-Glutamate <=> ADP + L-Glutamyl 5-phosphate (R00239, EC 2.7.2.11). Catalysed by glutamate 5-kinase: proB (LMS44_01465).
  L-Glutamate <=> N-Acetyl-L-glutamate. Acetyl-CoA + L-Glutamate <=> CoA + N-Acetyl-L-glutamate (R00259, EC 2.3.1.1). Catalysed by glutamate N-acetyltransferase / amino-acid N-acetyltransferase: argJ (LMS44_08855); amino-acid N-acetyltransferase: argA (LMS44_03700); N-acetylglutamate synthase: LMS44_15395.
  N-Acetyl-L-glutamate <=> N-Acetyl-L-glutamate 5-phosphate. ATP + N-Acetyl-L-glutamate <=> ADP + N-Acetyl-L-glutamate 5-phosphate (R02649, EC 2.7.2.8). Catalysed by acetylglutamate kinase: argB (LMS44_02270).
  L-Glutamate + L-Aspartate 4-semialdehyde <=> 2-Oxoglutarate + L-2,4-Diaminobutanoate (R06977, EC 2.6.1.76). Catalysed by diaminobutyrate-2-oxoglutarate transaminase: ectB (LMS44_11345).
  Uroporphyrinogen I <=> Coproporphyrinogen I. Uroporphyrinogen I <=> Coproporphyrinogen I + 4 CO2 (R04972, EC 4.1.1.37). Catalysed by uroporphyrinogen decarboxylase: hemE.
  Protoporphyrin <=> Magnesium protoporphyrin. ATP + Protoporphyrin + Magnesium cation + H2O <=> ADP + Orthophosphate + Magnesium protoporphyrin + 2 H+ (R03877, EC 6.6.1.1). Catalysed by magnesium chelatase subunit D: LMS44_13495.
  Heme <=> Heme O. Heme + H2O + trans,trans-Farnesyl diphosphate <=> Heme O + Diphosphate (R07411, EC 2.5.1.141). Catalysed by heme o synthase: cyoE (LMS44_05540), cyoE (LMS44_12140).
  Heme O <=> Heme A. Heme O + H2O + 2 Acceptor <=> Heme A + 2 Reduced acceptor (R07412, EC 1.17.99.9). Catalysed by heme a synthase: LMS44_12145.
  3-Phospho-D-glycerate <=> 3-Phospho-D-glyceroyl phosphate. ATP + 3-Phospho-D-glycerate <=> ADP + 3-Phospho-D-glyceroyl phosphate (R01512, EC 2.7.2.3). Catalysed by phosphoglycerate kinase: LMS44_00270.
  3-Phospho-D-glycerate <=> 3-Phosphonooxypyruvate. 3-Phospho-D-glycerate + NAD+ <=> 3-Phosphonooxypyruvate + NADH + H+ (R01513, EC 1.1.1.95). Catalysed by D-3-phosphoglycerate dehydrogenase / 2-oxoglutarate reductase: LMS44_15840, LMS44_21625, serA (LMS44_22225).
  L-Serine <=> Pyruvate. L-Serine <=> Pyruvate + Ammonia (R00220, EC 4.3.1.17, 4.3.1.19). Catalysed by L-serine dehydratase: LMS44_16630, LMS44_20970; threonine dehydratase: ilvA (LMS44_00110).
  L-Serine <=> O-Phospho-L-serine. O-Phospho-L-serine + H2O <=> L-Serine + Orthophosphate (R00582, EC 3.1.3.3). Catalysed by phosphoserine phosphatase: serB (LMS44_08245).
  O-Phospho-L-serine <=> 3-Phosphonooxypyruvate. O-Phospho-L-serine + 2-Oxoglutarate <=> 3-Phosphonooxypyruvate + L-Glutamate (R04173, EC 2.6.1.52). Catalysed by phosphoserine aminotransferase: serC (LMS44_10265).
  L-Cystathionine <=> L-Homocysteine. L-Cystathionine + H2O <=> L-Homocysteine + Ammonia + Pyruvate (R01286, EC 4.4.1.13). Catalysed by cysteine-S-conjugate beta-lyase: LMS44_02045.
  L-Homocysteine <=> L-Methionine. 5-Methyltetrahydrofolate + L-Homocysteine <=> Tetrahydrofolate + L-Methionine (R00946, EC 2.1.1.13). Catalysed by 5-methyltetrahydrofolate--homocysteine methyltransferase: metH (LMS44_11425).
  2-(2'-Methylthio)ethylmalic acid <=> 3-(2'-Methylthio)ethylmalic acid (R08620, EC 4.2.1.170). Catalysed by 3-isopropylmalate/(R)-2-methylmalate dehydratase large subunit: leuC.
  2-Oxo-5-methylthiopentanoic acid <=> Homomethionine. 2-Oxo-5-methylthiopentanoic acid + L-Amino acid <=> Homomethionine + 2-Oxo acid (R08622, EC 2.6.1.-). Catalysed by branched-chain amino acid aminotransferase: LMS44_01840, LMS44_02610, LMS44_03195.
  L-Homocysteine <=> L-Methionine. 5-Methyltetrahydropteroyltri-L-glutamate + L-Homocysteine <=> Tetrahydropteroyltri-L-glutamate + L-Methionine (R04405, EC 2.1.1.14). Catalysed by 5-methyltetrahydropteroyltriglutamate--homocysteine methyltransferase: metE (LMS44_17835).
  L-Homocysteine <=> L-Methionine. S-Methyl-L-methionine + L-Homocysteine <=> 2 L-Methionine (R11063, EC 2.1.1.10). Catalysed by homocysteine S-methyltransferase: mmuM (LMS44_15315).
  D-Glycerate <=> 2-Phospho-D-glycerate. D-Glycerate + ATP <=> 2-Phospho-D-glycerate + ADP (R08572, EC 2.7.1.165). Catalysed by glycerate 2-kinase: LMS44_09540, LMS44_18010.
  2-Phospho-D-glycerate <=> Phosphoenolpyruvate. 2-Phospho-D-glycerate <=> Phosphoenolpyruvate + H2O (R00658, EC 4.2.1.11). Catalysed by enolase 1/2/3: eno (LMS44_03500).
  2-Phospho-D-glycerate <=> 3-Phospho-D-glycerate (R01518, EC 5.4.2.11, 5.4.2.12). Catalysed by 2,3-bisphosphoglycerate-dependent phosphoglycerate mutase: LMS44_07875; 2,3-bisphosphoglycerate-independent phosphoglycerate mutase: gpmI (LMS44_00160).
  Ammonia <=> L-Glutamine. L-Glutamine + H2O <=> L-Glutamate + Ammonia (R00256, EC 3.5.1.2, 6.3.5.5). Catalysed by glutaminase: LMS44_13160; carbamoyl-phosphate synthase large subunit: carB; carbamoyl-phosphate synthase small subunit: carA.
  L-Proline <=> (S)-1-Pyrroline-5-carboxylate. L-Proline + NAD+ <=> (S)-1-Pyrroline-5-carboxylate + NADH + H+ (R01248, EC 1.5.1.2). Catalysed by pyrroline-5-carboxylate reductase: proC (LMS44_01945).
  L-Proline <=> (S)-1-Pyrroline-5-carboxylate. L-Proline + NADP+ <=> (S)-1-Pyrroline-5-carboxylate + NADPH + H+ (R01251, EC 1.5.1.2). Catalysed by pyrroline-5-carboxylate reductase: proC.
  L-Proline <=> (S)-1-Pyrroline-5-carboxylate. L-Proline + Quinone <=> (S)-1-Pyrroline-5-carboxylate + Hydroquinone (R01253, EC 1.5.5.2). Catalysed by RHH-type transcriptional regulator, proline utilization regulon repressor / proline dehydrogenase / delta 1-pyrroline-5-carboxylate dehydrogenase: putA (LMS44_13890), putA (LMS44_13900).
  ATP + Glycerol <=> ADP + sn-Glycerol 3-phosphate (R00847, EC 2.7.1.30). Catalysed by glycerol kinase: glpK (LMS44_09815).
  Links D-Glyceraldehyde and D-Glycerate. D-Glyceraldehyde + NAD+ + H2O <=> D-Glycerate + NADH + H+ (R01752, EC 1.2.1.3). Catalysed by aldehyde dehydrogenase (NAD+): LMS44_20275, LMS44_23515.
  CDP-diacylglycerol <=> Phosphatidylserine. CDP-diacylglycerol + L-Serine <=> CMP + Phosphatidylserine (R01800, EC 2.7.8.8). Catalysed by CDP-diacylglycerol---serine O-phosphatidyltransferase: pssA (LMS44_18560).
  Phosphatidylserine <=> Phosphatidylethanolamine. Phosphatidylserine <=> Phosphatidylethanolamine + CO2 (R02055, EC 4.1.1.65). Catalysed by phosphatidylserine decarboxylase: asd (LMS44_08345).
  Phosphatidate <=> CDP-diacylglycerol. CTP + Phosphatidate <=> Diphosphate + CDP-diacylglycerol (R01799, EC 2.7.7.41). Catalysed by phosphatidate cytidylyltransferase: LMS44_02400.
  CDP-diacylglycerol <=> Phosphatidylcholine. CDP-diacylglycerol + Choline <=> CMP + Phosphatidylcholine (R05794, EC 2.7.8.24). Catalysed by phosphatidylcholine synthase: LMS44_19810.
  Phosphatidate <=> 1-Acyl-sn-glycerol 3-phosphate. Phosphatidate + CoA <=> 1-Acyl-sn-glycerol 3-phosphate + Acyl-CoA (R02241, EC 2.3.1.51). Catalysed by 1-acyl-sn-glycerol-3-phosphate acyltransferase: LMS44_00725.
